De Novo Triacylglycerol Biosynthesis TG(20:2(11Z,14Z)/20:4(5Z,8Z,11Z,14Z)/22:6(4Z,7Z,10Z,13Z,16Z,19Z)) (SMP0034723, PW035625)

Organism: Homo sapiens
Category: Metabolite Pathway / Metabolic

Description:
A triglyceride (TG, triacylglycerol, TAG, or triacylglyceride) is an ester derived from glycerol and three fatty acids. Triglycerides are the main constituents of body fat in humans and other animals, as well as vegetable fat. They are also present in the blood to enable the bidirectional transference of adipose fat and blood glucose from the liver, and are a major component of human skin oils. (Wikipedia) De novo biosynthesis of triglycerides is also known as the phosphatidic acid pathway, and it is mainly associated with the liver and adipose tissue. All membrane-localized enzymes are coloured dark green in the image. First, dihydroxyacetone phosphate (or glycerone phosphate) from glycolysis is used by the cytosolic enzyme glycerol-3-phosphate dehydrogenase [NAD(+)] to synthesize sn-glycerol 3-phosphate. Second, the mitochondrial outer membrane enzyme glycerol-3-phosphate acyltransferase esterifies an acyl-group to the sn-1 position of sn-glycerol 3-phosphate to form 1-acyl-sn-glycerol 3-phosphate (lysophosphatidic acid or LPA). The next three steps are localized to the endoplasmic reticulum membrane. The enzyme 1-acyl-sn-glycerol-3-phosphate acyltransferase converts LPA into phosphatidic acid (1,2-diacyl-sn-glycerol 3-phosphate) by esterifying an acyl-group to the sn-2 position of the glycerol backbone. Next, magnesium-dependent phosphatidate phosphatase catalyzes the conversion of phosphatidic acid into diacylglycerol. Last, the enzyme diacylglycerol O-acyltransferase synthesizes triacylglycerol from diacylglycerol and a fatty acyl-CoA.

Proteins:
Glycerol-3-phosphate acyltransferase 1, mitochondrial (GPAM, Q9HCL2); Glycerol-3-phosphate dehydrogenase [NAD(+)], cytoplasmic (GPD1, P21695); 1-acyl-sn-glycerol-3-phosphate acyltransferase alpha (AGPAT1, Q99943); Diacylglycerol O-acyltransferase 1 (DGAT1, O75907); Phosphatidate phosphatase LPIN1 (LPIN1, Q14693)

Metabolites:
Arachidonyl-CoA; Coenzyme A; DG(20:2(11Z,14Z)/20:4(5Z,8Z,11Z,14Z)/0:0); Dihydroxyacetone phosphate; Docosahexaenoyl-CoA; Eicosadienoyl-CoA; Glycerol 3-phosphate; Hydrogen Ion; LPA(20:2(11Z,14Z)/0:0); NAD; NADH; PA(20:2(11Z,14Z)/20:4(5Z,8Z,11Z,14Z)); Phosphate; TG(20:2(11Z,14Z)/20:4(5Z,8Z,11Z,14Z)/22:6(4Z,7Z,10Z,13Z,16Z,19Z)); Water

Steps:
1. NADH + Dihydroxyacetone phosphate + Hydrogen Ion => NAD + Glycerol 3-phosphate; enzyme: Glycerol-3-phosphate dehydrogenase [NAD(+)], cytoplasmic (GPD1)
2. Eicosadienoyl-CoA + Glycerol 3-phosphate => Coenzyme A + LPA(20:2(11Z,14Z)/0:0); enzyme: Glycerol-3-phosphate acyltransferase 1, mitochondrial (GPAM)
3. Arachidonyl-CoA + LPA(20:2(11Z,14Z)/0:0) => Coenzyme A + PA(20:2(11Z,14Z)/20:4(5Z,8Z,11Z,14Z)); enzyme: 1-acyl-sn-glycerol-3-phosphate acyltransferase alpha (AGPAT1)
4. Water + PA(20:2(11Z,14Z)/20:4(5Z,8Z,11Z,14Z)) => DG(20:2(11Z,14Z)/20:4(5Z,8Z,11Z,14Z)/0:0) + Phosphate; enzyme: Phosphatidate phosphatase LPIN1 (LPIN1)
5. Docosahexaenoyl-CoA + DG(20:2(11Z,14Z)/20:4(5Z,8Z,11Z,14Z)/0:0) => Coenzyme A + TG(20:2(11Z,14Z)/20:4(5Z,8Z,11Z,14Z)/22:6(4Z,7Z,10Z,13Z,16Z,19Z)); enzyme: Diacylglycerol O-acyltransferase 1 (DGAT1)

Linked pathways:
Glycolysis via Dihydroxyacetone phosphate

References:
PMID 18238778, PMID 21873652, PMID 16214399, PMID 8944226, PMID 24549054, PMID 7772607, PMID 14702039, PMID 17974005